A KEGG organism pathway
Organism: Xylella fastidiosa Hib4 (Prokaryotes > Bacteria > other Gammaproteobacteria > Xylella)
Genes are placed on KEGG's reference pathway by orthology. The organism may not use every step.

## Reaction sequence 1
1) D-Fructose 6-phosphate => D-Glucosamine 6-phosphate. L-Glutamine + D-Fructose 6-phosphate <=> L-Glutamate + D-Glucosamine 6-phosphate (R00768, EC 2.6.1.16). Catalysed by glutamine---fructose-6-phosphate transaminase (isomerizing): XFHB_00565, XFHB_04195.
2) D-Glucosamine 6-phosphate => alpha-D-Glucosamine 1-phosphate. alpha-D-Glucosamine 1-phosphate <=> D-Glucosamine 6-phosphate (R02060, EC 5.4.2.10). Catalysed by phosphoglucosamine mutase: glmM (XFHB_04210).
3) alpha-D-Glucosamine 1-phosphate => N-Acetyl-alpha-D-glucosamine 1-phosphate. Acetyl-CoA + alpha-D-Glucosamine 1-phosphate <=> CoA + N-Acetyl-alpha-D-glucosamine 1-phosphate (R05332, EC 2.3.1.157). Catalysed by bifunctional UDP-N-acetylglucosamine pyrophosphorylase / glucosamine-1-phosphate N-acetyltransferase: glmU (XFHB_09895).
4) N-Acetyl-alpha-D-glucosamine 1-phosphate => UDP-N-acetyl-alpha-D-glucosamine. UTP + N-Acetyl-alpha-D-glucosamine 1-phosphate <=> Diphosphate + UDP-N-acetyl-alpha-D-glucosamine (R00416, EC 2.7.7.23). Catalysed by bifunctional UDP-N-acetylglucosamine pyrophosphorylase / glucosamine-1-phosphate N-acetyltransferase: glmU.
5) UDP-N-acetyl-alpha-D-glucosamine => UDP-N-acetyl-3-(1-carboxyvinyl)-D-glucosamine. Phosphoenolpyruvate + UDP-N-acetyl-alpha-D-glucosamine <=> UDP-N-acetyl-3-(1-carboxyvinyl)-D-glucosamine + Orthophosphate (R00660, EC 2.5.1.7). Catalysed by UDP-N-acetylglucosamine 1-carboxyvinyltransferase: murA (XFHB_03980).
6) UDP-N-acetyl-3-(1-carboxyvinyl)-D-glucosamine => UDP-N-acetylmuramate. UDP-N-acetylmuramate + NAD+ <=> UDP-N-acetyl-3-(1-carboxyvinyl)-D-glucosamine + NADH + H+ (R03191, EC 1.3.1.98). Catalysed by UDP-N-acetylmuramate dehydrogenase: murB (XFHB_12030). Alternatively: UDP-N-acetylmuramate + NADP+ <=> UDP-N-acetyl-3-(1-carboxyvinyl)-D-glucosamine + NADPH + H+ (R03192, EC 1.3.1.98). Catalysed by UDP-N-acetylmuramate dehydrogenase: murB.

## Reaction sequence 2
1) D-Ribulose 5-phosphate => D-Arabinose 5-phosphate. D-Arabinose 5-phosphate <=> D-Ribulose 5-phosphate (R01530, EC 5.3.1.13). Catalysed by arabinose-5-phosphate isomerase: XFHB_03970.
2) D-Arabinose 5-phosphate => 3-Deoxy-D-manno-octulosonate 8-phosphate. 3-Deoxy-D-manno-octulosonate 8-phosphate + Orthophosphate <=> Phosphoenolpyruvate + D-Arabinose 5-phosphate + H2O (R03254, EC 2.5.1.55). Catalysed by 2-dehydro-3-deoxyphosphooctonate aldolase (KDO 8-P synthase): kdsA (XFHB_09260).
3) 3-Deoxy-D-manno-octulosonate 8-phosphate => 3-Deoxy-D-manno-octulosonate. 3-Deoxy-D-manno-octulosonate 8-phosphate + H2O <=> 3-Deoxy-D-manno-octulosonate + Orthophosphate (R03350, EC 3.1.3.45). Catalysed by 3-deoxy-D-manno-octulosonate 8-phosphate phosphatase (KDO 8-P phosphatase): XFHB_03965.
4) 3-Deoxy-D-manno-octulosonate => CMP-3-deoxy-D-manno-octulosonate. CTP + 3-Deoxy-D-manno-octulosonate <=> Diphosphate + CMP-3-deoxy-D-manno-octulosonate (R03351, EC 2.7.7.38). Catalysed by 3-deoxy-manno-octulosonate cytidylyltransferase (CMP-KDO synthetase): kdsB (XFHB_03560).

## Reaction sequence 3
1) 1,6-Anhydro-N-acetyl-beta-muramate => N-Acetylmuramic acid 6-phosphate. ATP + 1,6-Anhydro-N-acetyl-beta-muramate + H2O <=> ADP + N-Acetylmuramic acid 6-phosphate (R12755, EC 2.7.1.170). Catalysed by anhydro-N-acetylmuramic acid kinase: XFHB_00655.
2) N-Acetylmuramic acid 6-phosphate => N-Acetylmuramate. N-Acetylmuramic acid 6-phosphate + H2O <=> N-Acetylmuramate + Orthophosphate (R11785, EC 3.1.3.105). Catalysed by N-acetyl-D-muramate 6-phosphate phosphatase: XFHB_02810.
3) N-Acetylmuramate => N-Acetylmuramic acid alpha-1-phosphate. N-Acetylmuramate + ATP <=> N-Acetylmuramic acid alpha-1-phosphate + ADP (R11024, EC 2.7.1.221). Catalysed by N-acetylmuramate 1-kinase: XFHB_02405.
4) N-Acetylmuramic acid alpha-1-phosphate => UDP-N-acetylmuramate. N-Acetylmuramic acid alpha-1-phosphate + UTP <=> UDP-N-acetylmuramate + Diphosphate (R11025, EC 2.7.7.99). Catalysed by N-acetyl-alpha-D-muramate 1-phosphate uridylyltransferase: XFHB_02400.

## Reaction sequence 4
1) alpha-D-Glucose => alpha-D-Glucose 6-phosphate. ATP + alpha-D-Glucose <=> ADP + alpha-D-Glucose 6-phosphate (R01786, EC 2.7.1.2). Catalysed by glucokinase: XFHB_04175, XFHB_10190.
2) alpha-D-Glucose 6-phosphate => D-Glucose 1-phosphate. D-Glucose 1-phosphate <=> alpha-D-Glucose 6-phosphate (R00959, EC 5.4.2.2). Catalysed by phosphomannomutase / phosphoglucomutase: XFHB_00615, XFHB_01080.
3) D-Glucose 1-phosphate => UDP-glucose. UTP + D-Glucose 1-phosphate <=> Diphosphate + UDP-glucose (R00289, EC 2.7.7.9). Catalysed by UTP--glucose-1-phosphate uridylyltransferase: galU (XFHB_02990).

## Reaction sequence 5
1) D-Fructose 6-phosphate <=> D-Mannose 6-phosphate. D-Mannose 6-phosphate <=> D-Fructose 6-phosphate (R00772, EC 5.3.1.8). Catalysed by mannose-1-phosphate guanylyltransferase / mannose-6-phosphate isomerase: cpsB (XFHB_01075).
2) D-Mannose 6-phosphate <=> D-Mannose 1-phosphate (R01818, EC 5.4.2.8). Catalysed by phosphomannomutase / phosphoglucomutase: XFHB_00615, XFHB_01080.
3) D-Mannose 1-phosphate => GDP-mannose. GTP + D-Mannose 1-phosphate <=> Diphosphate + GDP-mannose (R00885, EC 2.7.7.13). Catalysed by mannose-1-phosphate guanylyltransferase / mannose-6-phosphate isomerase: cpsB.

## Reaction sequence 6
1) GDP-mannose => GDP-4-dehydro-6-deoxy-D-mannose. GDP-mannose <=> GDP-4-dehydro-6-deoxy-D-mannose + H2O (R00888, EC 4.2.1.47). Catalysed by GDPmannose 4,6-dehydratase: gmd (XFHB_02475).
2) GDP-4-dehydro-6-deoxy-D-mannose => GDP-6-deoxy-D-talose. GDP-6-deoxy-D-talose + NAD+ <=> GDP-4-dehydro-6-deoxy-D-mannose + NADH + H+ (R03396, EC 1.1.1.135). Catalysed by GDP-6-deoxy-D-talose 4-dehydrogenase: XFHB_02480. Alternatively: GDP-6-deoxy-D-talose + NADP+ <=> GDP-4-dehydro-6-deoxy-D-mannose + NADPH + H+ (R03398, EC 1.1.1.135). Catalysed by GDP-6-deoxy-D-talose 4-dehydrogenase: XFHB_02480.

## Reaction sequence 7
1) UDP-glucose => UDP-glucuronate. UDP-glucose + H2O + 2 NAD+ <=> UDP-glucuronate + 2 NADH + 2 H+ (R00286, EC 1.1.1.22). Catalysed by UDPglucose 6-dehydrogenase: XFHB_07340, XFHB_07875.
2) UDP-glucuronate <=> UDP-D-galacturonate (R01385, EC 5.1.3.6). Catalysed by UDP-glucuronate 4-epimerase: XFHB_08795.

## Reaction sequence 8 (genes listed for only part of it)
1) D-Glucose 1-phosphate => dTDP-glucose. dTTP + D-Glucose 1-phosphate <=> Diphosphate + dTDP-glucose (R02328, EC 2.7.7.24). Catalysed by glucose-1-phosphate thymidylyltransferase: rfbA (XFHB_01060).
2) dTDP-glucose => dTDP-4-oxo-6-deoxy-D-glucose. dTDP-glucose <=> dTDP-4-oxo-6-deoxy-D-glucose + H2O (R06513, EC 4.2.1.46). Catalysed by dTDP-glucose 4,6-dehydratase: rfbB (XFHB_01055).
3) dTDP-4-oxo-6-deoxy-D-glucose <=> dTDP-4-dehydro-beta-L-rhamnose (R06514, EC 5.1.3.13). Catalysed by dTDP-4-dehydrorhamnose 3,5-epimerase: rfbC (XFHB_01065).
4) dTDP-4-dehydro-beta-L-rhamnose => dTDP-L-rhamnose. Reaction R02777. No gene is listed for this step.

## Reaction sequence 9 (genes listed for only part of it)
1) UDP-N-acetyl-alpha-D-glucosamine => UDP-N-acetyl-2-amino-2-deoxy-D-glucuronate. UDP-N-acetyl-alpha-D-glucosamine + 2 NAD+ + H2O <=> UDP-N-acetyl-2-amino-2-deoxy-D-glucuronate + 2 NADH + 2 H+ (R00421, EC 1.1.1.136). Catalysed by UDP-N-acetyl-D-glucosamine/UDP-N-acetyl-D-galactosamine dehydrogenase: XFHB_09705.
2) UDP-N-acetyl-2-amino-2-deoxy-D-glucuronate <=> UDP-N-acetyl-D-galactosaminuronic acid. Reaction R08706. No gene is listed for this step.
3) From the substrate of step 1: UDP-N-acetyl-alpha-D-glucosamine <=> UDP-N-acetyl-D-galactosamine. Reaction R00418. No gene is listed for this step.
4) UDP-N-acetyl-D-galactosamine => UDP-N-acetyl-D-galactosaminuronic acid. UDP-N-acetyl-D-galactosamine + 2 NAD+ + H2O <=> UDP-N-acetyl-D-galactosaminuronic acid + 2 NADH + 2 H+ (R06894, EC 1.1.1.-). Catalysed by UDP-N-acetyl-D-glucosamine/UDP-N-acetyl-D-galactosamine dehydrogenase: XFHB_09705.

## Further reactions
  alpha-D-Glucose 6-phosphate <=> D-Fructose 6-phosphate (R13199, EC 5.3.1.9). Catalysed by glucose-6-phosphate isomerase: pgi (XFHB_00950).
  N-Acetyl-D-glucosamine => N-Acetyl-alpha-D-glucosamine 1-phosphate. N-Acetyl-D-glucosamine + ATP <=> N-Acetyl-alpha-D-glucosamine 1-phosphate + ADP (R08968, EC 2.7.1.162, 2.7.1.-). Catalysed by N-acetylmuramate 1-kinase: XFHB_02405.
  D-Fructose => D-Fructose 6-phosphate. ATP + D-Fructose <=> ADP + D-Fructose 6-phosphate (R00760, EC 2.7.1.4). Catalysed by fructokinase: XFHB_07320, XFHB_07855.

The pathway described above: Biosynthesis of nucleotide sugars - Xylella fastidiosa Hib4
KEGG pathway xfh01250
Class: Pathway map

## Modules complete in this genome
  CMP-KDO biosynthesis, ribulose-5P => CMP-KDO (M00063)
  UDP-Glc biosynthesis, Glc => UDP-Glc (M00549)
  UDP-GlcNAc biosynthesis, prokaryotes, Fru-6P => UDP-GlcNAc (M00909)
  UDP-MurNAc biosynthesis, Fru-6P => UDP-MurNAc (M00995)
  UDP-GlcA/GalA biosynthesis, UDP-Glc => UDP-GlcA => UDP-GalA (M00999)
  UDP-MurNAc biosynthesis, anhMurNAc => UDP-MurNAc (M00996)
  GDP-Man biosynthesis, Fru-6P => GDP-Man (M01000)
  GDP-6-deoxy-Tal biosynthesis, GDP-Man => GDP-6-deoxy-Tal (M01019)
